# Fructose and mannose metabolism - Arthrobacter sp. OVS8
KEGG pathway arto00051
Organism: Arthrobacter sp. OVS8 (Prokaryotes > Bacteria > Bacillati > Actinomycetota)
Projected from a reference pathway through KEGG orthologs, so not all of it need apply to this organism.
Only part of this genome's gene assignments is listed here.
Class: Metabolism > Carbohydrate metabolism

[Reactions]
* D-Fructose 1,6-bisphosphate <=> D-Glyceraldehyde 3-phosphate. D-Fructose 1,6-bisphosphate <=> Glycerone phosphate + D-Glyceraldehyde 3-phosphate (R01068, EC 4.1.2.13). Catalysed by fructose-bisphosphate aldolase, class II: fbaA (PJ267_11765).
* D-Fructose 1-phosphate <=> Glycerone phosphate + D-Glyceraldehyde (R02568, EC 4.1.2.13). Catalysed by fructose-bisphosphate aldolase, class II: fbaA.
